One subsystem of Model Exported from COBRA Toolbox (hongzhonglu/yeast_GEM_multi_omics_analysis), a genome-scale metabolic model of Saccharomyces cerevisiae S288C: 49 reactions and 24 genes.

1. carbamoyl-phosphate synthase (glutamine-hydrolysing)
   2 ATP + bicarbonate + H2O + L-glutamine → 2 ADP + carbamoyl phosphate + 2 H+ + L-glutamate + phosphate  (cytoplasm)
   Genes: URA2 [YJL130C] and CPA2 [YJR109C] and CPA1 [YOR303W]

2. aspartate carbamoyltransferase
   carbamoyl phosphate + L-aspartate → H+ + N-carbamoyl-L-aspartate + phosphate  (cytoplasm)
   Genes: URA2 [YJL130C]

3. dihydroorotase
   (S)-dihydroorotate + H2O ⇌ H+ + N-carbamoyl-L-aspartate  (cytoplasm)
   Genes: URA4 [YLR420W]

4. dCMP deaminase
   dCMP + H+ + H2O ⇌ ammonium + dUMP  (cytoplasm)
   Genes: DCD1 [YHR144C]

5. thymidylate synthase
   5,10-methylenetetrahydrofolate + dUMP → dihydrofolic acid + dTMP  (cytoplasm)
   Genes: CDC21 [YOR074C]

6. 5'-nucleotidase (dTMP)
   dTMP + H2O → phosphate + thymidine  (cytoplasm)
   Genes: YGK1 [YGL101W] or YBR242W

7. thymidine kinase (ATP:thymidine)
   ATP + thymidine → ADP + dTMP + H+  (cytoplasm)

8. uridylate kinase (dUMP)
   ATP + dUMP → ADP + dUDP  (cytoplasm)
   Genes: URA6 [YKL024C]

9. nucleoside diphosphate kinase
   ATP + dUDP ⇌ ADP + dUTP  (cytoplasm)
   Genes: YNK1 [YKL067W]

10. dUTP diphosphatase
   dUTP + H2O → diphosphate + dUMP + H+  (cytoplasm)
   Genes: HAM1 [YJR069C] or DUT1 [YBR252W]

11. 5'-nucleotidase (dUMP)
   dUMP + H2O → 2'-deoxyuridine + phosphate  (cytoplasm)

12. deoxyuridine kinase (ATP:deoxyuridine)
   2'-deoxyuridine + ATP → ADP + dUMP + H+  (cytoplasm)

13. dihydoorotic acid dehydrogenase
   (S)-dihydroorotate + fumarate → orotate + succinate  (cytoplasm)
   Genes: URA1 [YKL216W]

14. orotate phosphoribosyltransferase
   diphosphate + orotidine 5'-(dihydrogen phosphate) ⇌ orotate + PRPP  (cytoplasm)
   Genes: URA5 [YML106W] or URA10 [YMR271C]

15. nucleoside diphosphate kinase
   ATP + dTDP → ADP + dTTP  (cytoplasm)
   Genes: YNK1 [YKL067W]

16. nucleoside-diphosphate kinase (ATP:UDP)
   ATP + UDP → ADP + UTP  (cytoplasm)
   Genes: YNK1 [YKL067W]

17. CTP synthase (NH3)
   ammonium + ATP + UTP → ADP + CTP + 2 H+ + phosphate  (cytoplasm)
   Genes: URA7 [YBL039C] or URA8 [YJR103W]

18. ribonucleoside-triphosphate reductase (CTP)
   CTP + H+ + TRX1 → dCTP + H2O + TRX1 disulphide  (cytoplasm)
   Genes: TRX2 [YGR209C]
   Note: alternative MetaNetX ID MNXR137378 (PR #220) | model.S(601,742) curated (PR #222)

19. dCTP deaminase
   dCTP + H+ + H2O → ammonium + dUTP  (cytoplasm)
   Genes: DCD1 [YHR144C]

20. ribonucleoside-triphosphate reductase (UTP)
   H+ + UTP + TRX1 → dUTP + H2O + TRX1 disulphide  (cytoplasm)
   Genes: TRX2 [YGR209C]
   Note: alternative MetaNetX ID MNXR137379 (PR #220) | model.S(601,744) curated (PR #222)

21. orotidine-5'-phosphate decarboxylase
   H+ + orotidine 5'-(dihydrogen phosphate) → CO2 + UMP  (cytoplasm)
   Genes: URA3 [YEL021W]

22. UMP kinase
   ATP + UMP → ADP + UDP  (cytoplasm)
   Genes: URA6 [YKL024C]

23. ribonucleotide reductase
   CDP + H+ + TRX1 → dCDP + H2O + TRX1 disulphide  (cytoplasm)
   Genes: RNR1 [YER070W] or RNR4 [YGR180C] or RNR3 [YIL066C] or RNR2 [YJL026W]
   Note: alternative MetaNetX ID MNXR137339 (PR #220) | model.S(607,748) curated (PR #222)

24. UMP kinase
   ATP + UMP → ADP + UDP  (cytoplasm)
   Genes: URA6 [YKL024C]

25. uridylate kinase (dUMP)
   ATP + dUMP → ADP + dUDP  (cytoplasm)
   Genes: URA6 [YKL024C]

26. 5'-nucleotidase (dCMP)
   dCMP + H2O → deoxycytidine + phosphate  (cytoplasm)
   Genes: YGK1 [YGL101W] or YBR242W

27. CMP nucleosidase
   CMP + H2O → cytosine + ribose-5-phosphate  (cytoplasm)

28. cytosine deaminase
   cytosine + H+ + H2O → ammonium + uracil  (cytoplasm)
   Genes: FCY1 [YPR062W]

29. pyrimidine-nucleoside phosphorylase (uracil)
   phosphate + uridine ⇌ alpha-D-ribose 1-phosphate(2-) + uracil  (cytoplasm)

30. cytidylate kinase (CMP)
   ATP + CMP → ADP + CDP  (cytoplasm)
   Genes: URA6 [YKL024C]

31. nucleoside diphosphate kinase
   ATP + CDP → ADP + CTP  (cytoplasm)
   Genes: YNK1 [YKL067W]

32. ribonucleotide reductase
   CDP + H+ + TRX1 → dCDP + H2O + TRX1 disulphide  (cytoplasm)
   Genes: RNR1 [YER070W] or RNR4 [YGR180C] or RNR3 [YIL066C] or RNR2 [YJL026W]
   Note: alternative MetaNetX ID MNXR137339 (PR #220) | model.S(601,747) curated (PR #222)

33. nucleoside diphosphate kinase
   ATP + dCDP → ADP + dCTP  (cytoplasm)
   Genes: YNK1 [YKL067W]

34. cytidylate kinase (dCMP)
   ATP + dCMP ⇌ ADP + dCDP  (cytoplasm)
   Genes: URA6 [YKL024C]

35. alkaline phosphatase
   H2O + uridine 2'-phosphate → phosphate + uridine  (cytoplasm)

36. Uridine 3'-monophosphate phosphohydrolase
   H2O + 3'-UMP → phosphate + uridine  (cytoplasm)

37. alkaline phosphatase
   H2O + cytidine 2'-phosphate → cytidine + phosphate  (cytoplasm)

38. deoxynucleotide 3'-phosphatase
   H2O + thymidine 3'-monophosphate → phosphate + thymidine  (cytoplasm)

39. nucleotide-specific phosphatase (thymidine 5'-monophosphate)
   H2O + thymidine 5'-monophosphate → phosphate + thymidine  (cytoplasm)
   Note: added after the Biolog update (PR #149); thymidine 5'-monophosphate_P Source

40. 5-methylcytosine deaminase
   H+ + H2O + 5-methylcytosine → ammonium + thymine  (cytoplasm)
   Genes: FCY1 [YPR062W]
   Note: New rxns from databases curation (PR #304)

41. nucleoside diphosphate kinase
   ATP + CDP → ADP + CTP  (cytoplasm)
   Genes: YNK1 [YKL067W]
   Note: New rxns from databases curation (PR #304)

42. nucleoside diphosphate kinase
   ATP + dADP → ADP + dATP  (cytoplasm)
   Genes: YNK1 [YKL067W]
   Note: New rxns from databases curation (PR #304)

43. nucleoside diphosphate kinase
   ATP + dCDP → ADP + dCTP  (cytoplasm)
   Genes: YNK1 [YKL067W]
   Note: New rxns from databases curation (PR #304)

44. nucleoside diphosphate kinase
   ATP + dGDP → ADP + dGTP  (cytoplasm)
   Genes: YNK1 [YKL067W]
   Note: New rxns from databases curation (PR #304)

45. nucleoside diphosphate kinase
   ATP + dTDP → ADP + dTTP  (cytoplasm)
   Genes: YNK1 [YKL067W]
   Note: New rxns from databases curation (PR #304)

46. nucleoside diphosphate kinase
   ATP + GDP → ADP + GTP  (cytoplasm)
   Genes: YNK1 [YKL067W]
   Note: New rxns from databases curation (PR #304)

47. nucleoside diphosphate kinase
   ATP + IDP → ADP + ITP  (cytoplasm)
   Genes: YNK1 [YKL067W]
   Note: New rxns from databases curation (PR #304)

48. nucleoside diphosphate kinase
   ATP + dIDP ⇌ ADP + dITP  (cytoplasm)
   Genes: YNK1 [YKL067W]
   Note: New rxns from databases curation (PR #304)

49. nucleoside diphosphate kinase
   ATP + dUDP ⇌ ADP + dUTP  (cytoplasm)
   Genes: YNK1 [YKL067W]
   Note: New rxns from databases curation (PR #304)

Genes: URA2, CPA2, CPA1, URA7, URA8, FCY1, DCD1, URA4, HAM1, DUT1, URA1, YNK1, URA5, URA10, URA3, TRX2, RNR1, RNR4, RNR3, RNR2, CDC21, URA6, YGK1, YBR242W

Subsystem: Pyrimidine metabolism